Murein Recycling in Zymomonas mobilis subsp. mobilis ZM4 = ATCC 31821
Subsystem of iZM4_478 (cnapy-org/CNApy-projects), a genome-scale metabolic model of Zymomonas mobilis subsp. mobilis ZM4 = ATCC 31821. It holds 10 reactions and 5 genes.
The model file names no subsystems; reactions are grouped by the subsystem or pathway that their identifiers have in BiGG, VMH, KEGG or MetaCyc, so a group may be only a fragment of its pathway.

1. N-Acetyl-D-glucosamine(anhydrous)N-Acetylmuramyl-tripeptide amidase (periplasm) (AGM3PApp)
   N-Acetyl-D-glucosamine(anhydrous)N-Acetylmuramyl-tripeptide + H2O → L-alanine-D-glutamate-meso-2,6-diaminoheptanedioate + N-Acetyl-D-glucosamine(anhydrous)N-Acetylmuramic acid  (periplasm)
   Genes: ZMO0195

2. GlcNAc-anhMurNAc transport in via proton symport (periplasm) (AGMt2pp)
   N-Acetyl-D-glucosamine(anhydrous)N-Acetylmuramic acid [periplasm] + H+ [periplasm] → N-Acetyl-D-glucosamine(anhydrous)N-Acetylmuramic acid [cytoplasm] + H+ [cytoplasm]
   Genes: ZMO0581

3. N-Acetyl-D-glucosamine(anhydrous)N-Acetylmuramyl beta -1,4-N-acetylglucosaminidase (AGMH)
   N-Acetyl-D-glucosamine(anhydrous)N-Acetylmuramic acid + H2O → N-Acetyl-D-glucosamine + 1,6-anhydrous-N-Acetylmuramate  (cytoplasm)
   Genes: ZMO1171

4. 1,6-anhydrous-N-Acetylmuramate kinase (ANHMK)
   1,6-anhydrous-N-Acetylmuramate + ATP + H2O → N-acetylmuramate 6-phosphate + ADP + H+  (cytoplasm)
   Genes: ZMO1642

5. GlcNAc-anhMurNAc tripeptide transport in via proton symport (periplasm) (AGM3Pt2pp)
   N-Acetyl-D-glucosamine(anhydrous)N-Acetylmuramyl-tripeptide [periplasm] + H+ [periplasm] → N-Acetyl-D-glucosamine(anhydrous)N-Acetylmuramyl-tripeptide [cytoplasm] + H+ [cytoplasm]
   Genes: ZMO0581

6. N-Acetyl-D-glucosamine(anhydrous)N-Acetylmuramyl-tripeptide beta -1,4-N-acetylglucosaminidase (AGM3PH)
   N-Acetyl-D-glucosamine(anhydrous)N-Acetylmuramyl-tripeptide + H2O → N-Acetyl-D-glucosamine + 1,6-anhydrous-N-Acetylmuramyl-tripeptide  (cytoplasm)
   Genes: ZMO1171

7. N-Acetyl-D-glucosamine(anhydrous)N-Acetylmuramyl-tetrapeptide amidase (periplasm) (AGM4PApp)
   N-Acetyl-D-glucosamine(anhydrous)N-Acetylmuramyl-tetrapeptide + H2O → L-alanine-D-glutamate-meso-2,6-diaminoheptanedioate-D-alanine + N-Acetyl-D-glucosamine(anhydrous)N-Acetylmuramic acid  (periplasm)
   Genes: ZMO0195

8. GlcNAc-anhMurNAc tetrapeptide transport in via proton symport (periplasm) (AGM4Pt2pp)
   N-Acetyl-D-glucosamine(anhydrous)N-Acetylmuramyl-tetrapeptide [periplasm] + H+ [periplasm] → N-Acetyl-D-glucosamine(anhydrous)N-Acetylmuramyl-tetrapeptide [cytoplasm] + H+ [cytoplasm]
   Genes: ZMO0581

9. N-Acetyl-D-glucosamine(anhydrous)N-Acetylmuramyl-tetrapeptide beta -1,4-N-acetylglucosaminidase (AGM4PH)
   N-Acetyl-D-glucosamine(anhydrous)N-Acetylmuramyl-tetrapeptide + H2O → N-Acetyl-D-glucosamine + 1,6-anhydrous-N-Acetylmuramyl-tetrapeptide  (cytoplasm)
   Genes: ZMO1171

10. L-alanyl-gamma-glutamate epimerase (ALAGLUE), EC 5.1.1.20
   L-alanine-D-glutamate ⇌ L-alanine-L-glutamate  (cytoplasm)
   Genes: ZMO1228

Genes: ZMO0195, ZMO1171, ZMO0581, ZMO1228, ZMO1642